YT_bin_34_pep (JianfengLiu1/Biohydrogen_GEMs_iMeta): genome-scale metabolic model of an organism or community that the file does not name
File YT_bin_34_pep.xml in the GitHub repository JianfengLiu1/Biohydrogen_GEMs_iMeta.

The model has 909 reactions, 695 metabolites and 320 genes. Metabolites by compartment: cytosol 509, extracellular space 134, periplasm 52.
The model file names no subsystems; reactions are grouped by the subsystem or pathway that their identifiers have in BiGG, VMH, KEGG or MetaCyc, so a group may be only a fragment of its pathway.

Subsystems (reactions, genes):
- Exchange and demand reactions: 137, 0
- Transport: 67, 49
- Cofactor and Prosthetic Group Biosynthesis: 66, 38
- PHAs Metabolism: 50, 1
- Nucleotide Salvage Pathway: 40, 18
- Cell Envelope Biosynthesis: 38, 7
- Transport, Inner Membrane: 33, 23
- Alternate Carbon Metabolism: 29, 14
- Purine and Pyrimidine Biosynthesis: 24, 26
- Transport, Outer Membrane Porin: 23, 0
- Inorganic Ion Transport and Metabolism: 23, 15
- Transport, extracellular: 20, 7
- Fatty Acid Metabolism: 19, 1
- Arginine and proline metabolism: 18, 14
- Tyrosine, Tryptophan, and Phenylalanine Metabolism: 18, 10
- Valine, leucine, and isoleucine metabolism: 16, 14
- Glycolysis / Gluconeogenesis: 16, 21
- Threonine and Lysine Metabolism: 15, 11
- Reactions with no subsystem: 13, 5
- Transport, Outer Membrane: 13, 0
- Methionine Metabolism: 10, 4
- ATP-driven transport: 10, 6
- Histidine metabolism: 10, 10
- Oxidative Phosphorylation: 10, 8
- Amino Acid Metabolism: 9, 5
- Butanoate metabolism: 7, 6
- Cysteine Metabolism: 7, 6
- Citric Acid Cycle: 7, 7
- Fatty acid activation: 7, 2
- Alanine and Aspartate Metabolism: 6, 7
- Nitrogen metabolism: 6, 2
- Glutamate metabolism: 6, 4
- Metabolite Repair: 6, 1
- Membrane Lipid Metabolism: 5, 1
- Pyruvate metabolism: 5, 6
- Aromatic Compound degradation: 5, 0
- Folate Metabolism: 5, 3
- Vitamins and Cofactor Biosynthesis: 5, 1
- Nucleotide Metabolism: 4, 1
- Pyrimidine metabolism: 4, 2
- Sterol Biosynthesis: 4, 2
- Pentose phosphate pathway: 4, 1
- Transport of unknown mechanism: 3, 0
- Carbohydrate Metabolism: 3, 3
- Amino acid metabolism: Valine, Leucine and Isoleucine biosynthesis: 3, 2
- Cofactor and Prosthetic Group Metabolism: 3, 2
- Sulfur metabolism: 3, 0
- Fructose and mannose metabolism: 3, 3
- Central Metabolism: 3, 3
- Glycine and Serine Metabolism: 3, 2
- Starch and sucrose metabolism: 3, 2
- Fatty acid synthesis: 3, 1
- Murein Recycling: 2, 0
- Riboflavin metabolism: 2, 1
- Thiamine metabolism: 2, 2
- Nicotinate and nicotinamide metabolism: 2, 1
- ROS Detoxification: 2, 2
- Redox Metabolism: 2, 1
- Fatty Acid Degradation: 2, 2
- Nitrite metabolism: 2, 1
- Amino acids and related molecules: 2, 2
- Biomass and maintenance functions: 2, 3
- Nucleotides: 2, 1
- Wood Ljungadhl Pathway: 2, 0
- Pantothenate and CoA biosynthesis: 1, 0
- Alanine, aspartate and glutamate metabolism: 1, 0
- Propanoate metabolism: 1, 1
- Ubiquinone Biosynthesis: 1, 0
- Cell Envelope Biosynthesis, Cellulose Metabolism: 1, 0
- Cellulose Metabolism: 1, 1
- Oxidoreduction of electron transfer metabolites: 1, 3
- Alternate Carbon and Nitrogen source, D Amino acids Metabolism: 1, 0
- Methane metabolism: 1, 2
- Iron uptake and metabolism: 1, 0
- Glycerophospholipid metabolism: 1, 0
- Glutathione metabolism: 1, 0
- Cholesterol metabolism: 1, 1
- Lipids: 1, 1
- Fatty acid elongation: 1, 1
- Secondary transporters: 1, 1
- One carbon pool by folate: 1, 0
- NAD Metabolism: 1, 1
- Purine metabolism: 1, 1
- Other: 1, 0
- TCA cycle: 1, 2
- Transport, solvent extrusion: 1, 1
- Anaplerotic Reactions: 1, 1
- Translation: 1, 0
- Glyoxylate and dicarboxylate metabolism: 1, 0
- Tryptophan metabolism: 1, 3
- Aminosugar metabolism: 1, 1
- Cell Wall/Membrane/Envelope Metabolism: 1, 0
- Channel-type facilitator: 1, 2
- Amino acid metabolism: Alanine, Aspartate and Glutamate metabolism: 1, 0
- Folate biosynthesis: 1, 0
- Phenylalanine, tyrosine and tryptophan biosynthesis: 1, 0
- Photosynthesis/respiration: 1, 0
- Cofactor and Prosthetic Group Biosynthesis, Thiamine Metabolism: 1, 0
- Intracellular demand: 1, 0

Biomass reaction Biomass reaction: 0.000223 10-Formyltetrahydrofolate + 0.513689 L-Alanine + 0.000223 S-Adenosyl-L-methionine + 0.295792 L-Arginine + 0.241055 L-Asparagine + 0.241055 L-Aspartate + 54.1248 ATP + 0.005205 Calcium + 0.005205 Chloride + 0.000576 Coenzyme A + 0.0001 Co2+ + 0.133508 CTP + 0.000709 Copper + 0.09158 L-Cysteine + 0.026166 DATP + 0.027017 DCTP + 0.027017 DGTP + 0.026166 DTTP + 0.000223 Flavin adenine dinucleotide oxidized + 0.006715 Fe2+ + 0.007808 Iron (Fe3+) + 0.26316 L-Glutamine + 0.26316 L-Glutamate + 0.612638 Glycine + 0.215096 GTP + 48.6015 H2O + 0.094738 L-Histidine + 0.290529 L-Isoleucine + 0.195193 Potassium + 0.450531 L-Leucine + 0.343161 L-Lysine + 0.153686 L-Methionine + 0.008675 Magnesium + 0.000223 5,10-Methylenetetrahydrofolate + 0.000691 Manganese + 0.0001 Menaquinol 8 + 0.001831 Nicotinamide adenine dinucleotide + 0.000447 Nicotinamide adenine dinucleotide phosphate + 0.185265 L-Phenylalanine + 0.221055 L-Proline + 0.000223 Pyridoxal 5'-phosphate + 0.000223 Riboflavin C17H20N4O6 + 0.215792 L-Serine + 0.004338 Sulfate + 0.000223 5,6,7,8-Tetrahydrofolate + 0.000223 Thiamine diphosphate + 0.253687 L-Threonine + 0.056843 L-Tryptophan + 0.137896 L-Tyrosine + 0.1 Undecaprenyl-diphospho-N-acetylmuramoyl-(N-acetylglucosamine)-L-ala-D-glu-meso-2,6-diaminopimeloyl-D-ala-D-ala + 0.144104 UTP + 0.423162 L-Valine + 0.000341 Zinc => 53.95 ADP + 53.95 H+ + 53.9457 Phosphate + 0.773903 Diphosphate